Quorum sensing - Turicibacter sp. KK003
KEGG pathway tuk02024
Organism: Turicibacter sp. KK003 (Prokaryotes > Bacteria > other Bacillota > Turicibacter)
Genes are placed on KEGG's reference pathway by orthology. The organism may not use every step.
Only part of this genome's gene assignments is listed here.
Class: Cellular Processes > Cellular community - prokaryotes

Quorum sensing (QS) is a regulatory system that allows bacteria to share information about cell density and adjust gene expression accordingly. All QS bacteria produce and release chemical signal molecules called autoinducers (AIs) that increase in concentration as a function of cell density. The most commonly studied AIs belong to one of the following three categories: acylated homoserine lactones, also referred to as AI-1, used by Gram-negative bacteria; peptide signals, used by Gram-positive bacteria; and AI-2, used by both Gram-negative and Gram-positive bacteria. QS can be divided into at least 4 steps: production of AIs by the bacterial cell; release of AIs, either actively or passively, into the surrounding environment; recognition of AIs by specific receptors; and leading to changes in gene regulation once they exceed a threshold concentration. The processes controlled by QS include virulence, competence, conjugation, antibiotic production, motility, sporulation, and biofilm formation.

## Interactions and regulation (reference wiring, genes placed by orthology)
  Key: -> activation, -| inhibition, => induced expression, =| repressed expression, --- binding, -+- dissociation, ..> indirect effect, -/- lost interaction, ... state change.
  VXM77_01190 [agrA] => VXM77_01190 [agrA]

## Genes
  secA (VXM77_01980): preprotein translocase subunit SecA [K03070; EC 7.4.2.8]
  secE (VXM77_11645): preprotein translocase subunit SecE [K03073]
  secG (VXM77_10520): preprotein translocase subunit SecG [K03075]
  secY (VXM77_11450): preprotein translocase subunit SecY [K03076]
  ffh (VXM77_05050): signal recognition particle subunit SRP54 [K03106; EC 3.6.5.4]
  ftsY (VXM77_05040): fused signal recognition particle receptor [K03110]
  yajC (VXM77_04190): preprotein translocase subunit YajC [K03210]
  spo0A (VXM77_07115): two-component system, response regulator, stage 0 sporulation protein A [K07699]
  VXM77_01190: LytTR family DNA-binding domain-containing protein [K07707]
  VXM77_03120: peptide ABC transporter substrate-binding protein [K15580]
